AGORA2 Bacillus licheniformis ATCC 14580: Starch and sucrose metabolism
Organism: Bacillus licheniformis ATCC 14580
26 reactions and 18 genes.

reaction | equation | compartment | EC | gene rule | PMID
AMY1e: Alpha-Amylase, Extracellular (Strch1 -> Strch2) | 8 H2O + starch, structure 1 (1,6-{7[1,4-Glc], 4[1,4-Glc]}) => 8 D-glucose + starch, structure 2 (1,6-{2[1,4-Glc], [1,4-Glc]}) | extracellular space | - | - | -
O16G2e: Oligo-1, 6-Glucosidase (Strch2 ->Strch3), Extracellular | H2O + starch, structure 2 (1,6-{2[1,4-Glc], [1,4-Glc]}) => D-glucose + Maltose | extracellular space | - | - | -
AMY2e: Alpha-Amylase, Extracellular (Glygn2 -> Glygn4) | glycogen, structure 2 (glycogenin-1,6-{7[1,4-Glc], 4[1,4-Glc]}) + 8 H2O => 8 D-glucose + glycogen, structure 4 (glycogenin-1,6-{2[1,4-Glc], [1,4-Glc]}) | extracellular space | - | - | -
O16G1e: Oligo-1, 6-Glucosidase (Glygn4 -> Glygn5), Extracellular | glycogen, structure 4 (glycogenin-1,6-{2[1,4-Glc], [1,4-Glc]}) + H2O => D-glucose + glycogen, structure 5 (glycogenin-2[1,4-Glc]) | extracellular space | - | - | -
GAMYe: Glucoamylase, Extracellular (Glygn5 -> Malt) | glycogen, structure 5 (glycogenin-2[1,4-Glc]) + H2O => Tyr-194 of apo-glycogenin protein (primer for glycogen synthesis) + Maltose | extracellular space | - | - | -
BGLA: 1,4-beta-D-Glucan glucohydrolase | cellobiose + H2O => 2 D-glucose | cytosol | 3.2.1.21 | g.649.peg.4136 or g.649.peg.3629 or g.649.peg.2190 or g.649.peg.3783 | -
MADGBG: beta-glucosidase (methyl-alpha-D-glucoside) | H2O + alpha-Methyl-D-glucoside <=> D-glucose + methanol | cytosol | 3.2.1.21 | g.649.peg.2190 or g.649.peg.3629 or g.649.peg.3783 or g.649.peg.4136 | -
MBDGBG: beta-glucosidase | H2O + beta-Methylglucoside <=> D-glucose + methanol | cytosol | 3.2.1.21 | g.649.peg.3783 or g.649.peg.3629 or g.649.peg.2190 or g.649.peg.4136 | -
MLTP4: Maltose phosphorylase | Maltose + phosphate <=> beta D-Glucose 1-phosphate + D-glucose | cytosol | 2.4.1.8 | unknown gene and g.649.peg.4095 | -
TREGLUDR2: alpha,alpha-Trehalose:orthophosphate beta-D-glucosyltransferase | phosphate + Trehalose <=> beta D-Glucose 1-phosphate + D-glucose | cytosol | 2.4.1.64 | g.649.peg.4095 and unknown gene | -
DEXTRINASE: Maltodextrin glucosidase (dextrin) | Dextrin + 5 H2O => 6 D-glucose | cytosol | 3.2.1.20 | g.649.peg.4039 | -
FFSD: beta-fructofuranosidase | H2O + Sucrose 6-phosphate => D-Fructose + D-Glucose 6-phosphate | cytosol | 3.2.1.26 | g.649.peg.3189 or g.649.peg.3651 or g.649.peg.2165 | -
GLCS1: glycogen synthase (ADPGlc) | ADP alpha-D-glucoside(2-) => ADP + Glycogen + H+ | cytosol | 2.4.1.21 | g.649.peg.2656 | -
GLCP: glycogen phosphorylase | Glycogen + phosphate => D-Glucose 1-phosphate | cytosol | - | g.649.peg.2897 | -
G16BPSi: 3 phospho D glyceroyl phosphate alpha D glucose 1 phosphate 6 phosphotransferase | 3-Phospho-D-glyceroyl phosphate + D-Glucose 1-phosphate => 3-Phospho-D-glycerate + Alpha-D-Glucose 1,6-bisphosphate | cytosol | - | g.649.peg.2141 | -
G1PPTi: D Glucose 1 phosphate D glucose 1 phosphate 6 phosphotransferase irreversible | 2 D-Glucose 1-phosphate + H+ => Alpha-D-Glucose 1,6-bisphosphate + D-glucose | cytosol | - | g.649.peg.3199 | -
ISOMALT: Isomaltose 6-alpha-D-glucanohydrolase | H2O + Isomaltose, Brachiose => 2 D-glucose | cytosol | 3.2.1.10 | g.649.peg.4039 | -
MALT6PH: maltose-6-phosphate hydrolase | H2O + Maltose 6-phosphate => D-Glucose 6-phosphate + D-glucose | cytosol | 3.2.1.122 | g.649.peg.4001 | -
MLTG5: Maltodextrin glucosidase (maltoheptaose) | H2O + maltoheptaose => D-glucose + Maltohexaose | cytosol | 3.2.1.1 | g.649.peg.4039 | -
MLTG4: Maltodextrin glucosidase (maltohexaose) | H2O + Maltohexaose => D-glucose + maltopentaose | cytosol | 3.2.1.1 | g.649.peg.4039 | -
MLTG3: Maltodextrin glucosidase (maltopentaose) | H2O + maltopentaose => D-glucose + Maltotetraose | cytosol | 3.2.1.1 | g.649.peg.4039 | -
MLTG2: Maltodextrin glucosidase (maltotetraose) | H2O + Maltotetraose => D-glucose + maltotriose | cytosol | 3.2.1.1 | g.649.peg.4039 | -
MLTG1: Maltodextrin Glucosidase (Maltotriose) | H2O + maltotriose => D-glucose + Maltose | cytosol | 3.2.1.20 | g.649.peg.4039 | -
MALT: Alpha-Glucosidase | H2O + Maltose => 2 D-glucose | cytosol | 3.2.1.20 | g.649.peg.4039 or g.649.peg.2937 | -
MALTATr: maltose O-acetyltransferase | Acetyl-CoA + Maltose <=> Acetyl-maltose + CoA | cytosol | 2.3.1.79 | g.649.peg.539 or g.649.peg.1998 | -
TRE6PH: trehalose-6-phosphate hydrolase | H2O + alpha,alpha-Trehalose 6-phosphate => D-Glucose 6-phosphate + D-glucose | cytosol | 3.2.1.93 | g.649.peg.4133 | -